One subsystem of AGORA2 Staphylococcus aureus M1286, a genome-scale metabolic model of Staphylococcus aureus M1286, version 2.01: 10 reactions and 10 genes.

reaction | equation | compartment | EC | gene rule | PMID
glutamate-1-semialdehyde aminotransferase | L-Glutamate 1-semialdehyde <=> 5-Amino-4-oxopentanoate | cytosol | 5.4.3.8 | WWK_RS15600 or WWK_RS16725 | -
Porphobilinogen Synthase | 2 5-Amino-4-oxopentanoate => 2 H2O + H+ + Porphobilinogen | cytosol | 4.2.1.24 | WWK_RS15605 | -
Hydroxymethylbilane Synthase | H2O + 4 Porphobilinogen => Hydroxymethylbilane + 4 Ammonium | cytosol | 2.5.1.61, 4.3.1.8 | WWK_RS15615 | -
Uroporphyrinogen-Iii Synthase | Hydroxymethylbilane => H2O + Uroporphyrinogen III | cytosol | 4.2.1.75 | WWK_RS15610 | -
Uroporphyrinogen Decarboxylase (Uroporphyrinogen Iii) | 4 H+ + Uroporphyrinogen III => 4 CO2 + Coproporphyrinogen III | cytosol | 4.1.1.37 | WWK_RS16440 | -
Coproporphyrinogen Oxidase (O2 Required) | Coproporphyrinogen III + 2 H+ + O2 => 2 CO2 + 2 H2O + Protoporphyrinogen IX | cytosol | 1.3.3.3 | WWK_RS15170 | -
protoporphyrin hydrolase | 3 O2 + 2 Protoporphyrinogen IX => 6 H2O + 2 Protoporphyrin | cytosol | 1.3.3.4 | WWK_RS16430 | -
Ferrochelatase, Cytosol | Fe2+ + Protoporphyrin => 2 H+ + Protoheme | cytosol | - | WWK_RS16435 | -
Heme O synthase | Farnesyl diphosphate + H2O + Protoheme => Heme O + Diphosphate | cytosol | 2.5.1.- | WWK_RS12805 | -
uroporphyrinogen decarboxylase (uroporphyrinogen I) | UroporphyrinogenI + 4 H+ => 4 CO2 + Coproporphyrinogen I | cytosol | 4.1.1.37 | WWK_RS16440 | -

Subsystem: Heme synthesis